One subsystem of Rectum.out.p_ctg.gfa.seq.fa.len.circular.fa.121 (ParkinsonLab/ChickenGIT_modeling), a genome-scale metabolic model of an organism or community that the file does not name: 6 reactions and 4 genes.

reaction | equation | compartment | EC | gene rule | PMID
Ethanol:NADP+ oxidoreductase | NADP + Ethanol ⇌ H+ + Acetaldehyde + NADPH | cytosol | 1.1.1.2 | Rectum_out_p_ctg_gfa_seq_fa_len_circular_1649147_1650382 or Rectum_out_p_ctg_gfa_seq_fa_len_circular_599145_598000 | -
Glycerol:NADP+ oxidoreductase | NADP + Glycerol ⇌ H+ + NADPH + D-Glyceraldehyde | cytosol | 1.1.1.2 | Rectum_out_p_ctg_gfa_seq_fa_len_circular_1649147_1650382 or Rectum_out_p_ctg_gfa_seq_fa_len_circular_435827_436600 or Rectum_out_p_ctg_gfa_seq_fa_len_circular_599145_598000 | -
butanal:NAD+ oxidoreductase (CoA-acylating) | NAD + CoA + Butanal ⇌ H+ + NADH + Butyryl-CoA | cytosol | 1.2.1.57 | Rectum_out_p_ctg_gfa_seq_fa_len_circular_1647788_1650367 | -
butanal:NADP+ oxidoreductase (CoA-acylating) | CoA + NADP + Butanal ⇌ H+ + NADPH + Butyryl-CoA | cytosol | 1.2.1.57 | Rectum_out_p_ctg_gfa_seq_fa_len_circular_1647788_1650367 | -
indole-3-ethanol:NADP+ oxidoreductase | NADP + Tryptophol ⇌ H+ + NADPH + Indoleacetaldehyde | cytosol | 1.1.1.2 | Rectum_out_p_ctg_gfa_seq_fa_len_circular_1649147_1650382 or Rectum_out_p_ctg_gfa_seq_fa_len_circular_599145_598000 | -
6-Hydroxyhexanoate:NADP+ oxidoreductase | NADP + 6-Hydroxyhexanoate ⇌ H+ + NADPH + 6-Oxohexanoate | cytosol | 1.1.1.2 | Rectum_out_p_ctg_gfa_seq_fa_len_circular_1649147_1650382 or Rectum_out_p_ctg_gfa_seq_fa_len_circular_599145_598000 | -

Subsystem: pyruvate fermentation to butanol I